Aminobenzoate degradation in Salmonella typhimurium (strain 14028s / SGSC 2262)
Subsystem of Path2Models BMID000000141920, a genome-scale metabolic model of Salmonella typhimurium (strain 14028s / SGSC 2262). It holds 4 reactions and 5 genes.
The model assigns no subsystems; reactions are grouped by the KEGG pathway of their KEGG reaction, so a group may be only a fragment of its pathway. Arrows are two-way because the pipeline did not curate directions.

reaction | equation | compartment | EC | gene rule | PMID
(S)-3-Hydroxybutanoyl-CoA hydro-lyase | H2O + crotonoyl-CoA(4-) <-> (S)-3-hydroxybutanoyl-CoA(4-) | intracellular | 4.2.1.-, 4.2.1.116, 4.2.1.17, 4.2.1.55 | STM14_2937 or STM14_4789 | -
4-Nitrophenyl phosphate phosphohydrolase | H2O + 4-nitrophenyl phosphate <-> H(+) + 4-nitrophenolate + phosphate | intracellular | 3.1.3.1, 3.1.3.2, 3.1.3.41 | STM14_5107 or STM14_5193 | -
Benzoyl phosphate phosphohydrolase | H2O + Benzoyl phosphate <-> 2 H(+) + benzoate + phosphate | intracellular | 3.6.1.7 | STM14_1228 | -
benzoate:CoA ligase (AMP-forming) | diphosphate(3-) + AMP + benzoyl-CoA <-> CoA + benzoate + ATP | intracellular | 6.2.1.25 | - | -